35790.36 (emmamglass/Bacterial_Pathogens_GENRE_Database): Reactions with no subsystem
Organism: Rickettsia japonica
129 reactions and 79 genes.
The model names genes by KEGG entries, such as mgos:DIU38_006105. These are probably homologs, not this organism's own genes.

1. (Deoxyribonucleotide)n:5'-phospho-(deoxyribonucleotide)m ligase (AMP-forming) (rxn15042_c), EC 6.5.1.1
   DNA 5'-phosphate + ATP ⇌ PPi + AMP + DNA  (cytosol)
   Genes: mgos:DIU38_006105 or mgos:DIU38_016475

2. (Deoxyribonucleotide)n:5'-phospho-(deoxyribonucleotide)m ligase (AMP-forming, NMN-forming) (rxn15043_c), EC 6.5.1.2
   NAD + DNA 5'-phosphate ⇌ Nicotinamide ribonucleotide + AMP + DNA  (cytosol)
   Genes: rmc:RMONA_03735 or rum:CK1_05510 or rja:RJP_0819

3. CTP,CTP,ATP:tRNA cytidylyl,cytidylyl,adenylyltransferase (rxn16219_c), EC 2.7.7.72
   tRNA precursor + 2 CTP + ATP ⇌ tRNA with a 3' CCA end + 3 PPi  (cytosol)
   Genes: cob:COB47_0874

4. ATP:tRNA adenylyltransferase (rxn16223_c), EC 2.7.7.72
   tRNA with a 3' CC + ATP ⇌ H+ + PPi + tRNA with a 3' CCA end  (cytosol)
   Genes: cob:COB47_0874

5. CTP:tRNA cytidylyltransferase (rxn16220_c), EC 2.7.7.72
   CTP + tRNA precursor ⇌ tRNA with a 3' cytidine + PPi  (cytosol)
   Genes: cob:COB47_0874

6. CTP:tRNA cytidylyltransferase (rxn16221_c), EC 2.7.7.72
   CTP + tRNA with a 3' cytidine ⇌ tRNA with a 3' CC + PPi + H+  (cytosol)
   Genes: cob:COB47_0874

7. ATP:adenylylsulfate 3'-phosphotransferase (rxn03372_c), EC 2.7.1.25
   Adenylylselenate + ATP ⇌ 3'-Phosphoadenylylselenate + ADP + H+  (cytosol)
   Genes: sno:Snov_3279 or bsym:CIT39_26695 or bju:BJ6T_83700 or pmob:HG718_01310

8. 3'(2'),5'-BISPHOSPHATE-NUCLEOTIDASE-RXN (rxn32810_c), EC 3.1.3.7
   Adenosine 3-5-bisphosphate + H2O → Phosphate + AMP  (cytosol)
   Genes: rja:RJP_0317 or dat:HRM2_10850

9. rxn03431 (rxn03431_c), EC 1.1.2.8
   NA 1986 + Pyrroloquinoline-quinone → PQQH2 + 2-Propyn-1-al  (cytosol)
   Genes: ptx:ABW99_14000

10. L-lysine:[tRNA(Ile2)]-cytidine34 ligase (AMP-forming) (rxn16439_c), EC 6.3.4.19
   [tRNA(Ile2)]-cytidine34 + L-Lysine + ATP ⇌ [tRNA(Ile2)]-lysidine34 + H2O + PPi + AMP  (cytosol)
   Genes: rpk:RPR_02390 or rja:RJP_0041 or rhe:Rh054_00405

11. Cytochrome C Oxidase (rxn33884_c), EC 1.7.2.1, 1.9.3.1
   O2 + 4 Cytochrome c2+ + 4 H+ ⇌ 4 Cytochrome c3+ + 2 H2O  (cytosol)
   Genes: hhy:Halhy_4875 or sva:SVA_0253 or rja:RJP_0437 or rja:RJP_0436 or rhe:Rh054_01410 or rhj:HZY79_01585

12. 1.3.1.10-RXN (rxn37889_c), EC 1.3.1.104, 1.3.1.39
   Acyl-[acyl-carrier protein] + NADP ⇌ trans-2,3-Dehydroacyl-[acyl-carrier protein] + NADPH + H+  (cytosol)
   Genes: rja:RJP_0389

13. Dihydrolipoamide Dehydrogenase (rxn38078_c), EC 1.8.1.4
   Dihydrolipoamide + NAD ⇌ NADH + H+ + Lipoamide  (cytosol)
   Genes: rja:RJP_0556 or rja:RJP_0916

14. PYRUVATEDECARB-RXN (rxn38276_c), EC 1.2.4.1
   Pyruvate + H+ + Lipoamide → S-Acetyldihydrolipoamide + CO2  (cytosol)
   Genes: rja:RJP_0277 or rja:RJP_0278

15. 3-Methyl-2-Oxobutanoate:Lipoamide Oxidoreductase(Decarboxylating And Acceptor-2-Methylpropanoylating) (rxn30541_c), EC 1.2.4.4
   3-Methyl-2-oxobutanoate + H+ + Lipoamide → S-(2-Methylpropionyl)-dihydrolipoamide + CO2  (cytosol)
   Genes: sta:STHERM_c19760

16. 2-oxoisovalerate dehydrogenase, putative / 3-methyl-2-oxobutanoate dehydrogenase, putative / branched-chain alpha-keto acid dehydrogenase E1 alpha subunit, putative (rxn31250_c), EC 1.2.4.4
   2-Oxo-3-methylvalerate + H+ + Lipoamide ⇌ S-(2-Methylbutanoyl)-dihydrolipoamide + CO2  (cytosol)
   Genes: sta:STHERM_c19760

17. 4-Methyl-2-Oxopentanoate:[Dihydrolipoyllysine-Residue (2-Methylpropanoyl)Transferase] Lipoyllysine 2-Oxidoreductase (Decarboxylating, Acceptor-2-Methylpropanoylating) (rxn06031_c), EC 1.2.4.4
   4MOP + Lipoamide ⇌ S-(3-Methylbutanoyl)-dihydrolipoamide-E + CO2  (cytosol)
   Genes: sta:STHERM_c19760

18. 4-(phosphonooxy)threonine:NAD oxidoreductase (rxn11663_c), EC 1.1.1.262
   NAD + 4-(Phosphonooxy)-threonine → NADH + CO2 + 3-Amino-2-oxopropyl phosphate  (cytosol)
   Genes: rhj:HZY79_12550

19. Se-Adenosylselenohomocysteine hydrolase (rxn03378_c), EC 3.3.1.1
   Se-Adenosylselenohomocysteine + H2O ⇌ Selenohomocysteine + Adenosine  (cytosol)
   Genes: stl:stu0293

20. R04989_c (rxn31692_c), EC 1.14.13.-
   2-Octaprenyl-6-methoxyphenol + NADPH + O2 → 2-Octaprenyl-6-methoxy-1,4-benzoquinone + H2O + NADP + ADP  (cytosol)
   Genes: rja:RJP_0620 or rmi:RMB_03715

21. N-Acetylmuramoyl-Ala amidohydrolase (rxn02875_c), EC 3.5.1.28
   N-Acetylmuramoyl-Ala + H2O ⇌ N-Acetyl-D-muramoate + L-Alanine  (cytosol)
   Genes: lbm:DS830_02610 or rja:RJP_0391 or bacw:QR42_05990 or etc:ETAC_14670

22. aminopeptidase (met-ala) (rxn30247_c)
   L-met-L-ala + H2O ⇌ L-Alanine + L-Methionine  (cytosol)

23. Ornithine Ketoacid Aminotransferase (rxn38907_c), EC 2.6.1.13
   Pyruvate + Ornithine ⇌ L-Alanine + L-Glutamate5-semialdehyde  (cytosol)

24. Protein synthesis (B. subtilis) (rxn05296_c)
   0.4928 L-Glutamate + 0.7723 Glycine + 0.5051 L-Alanine + 0.6114 L-Lysine + 0.2801 L-Aspartate + 0.3653 L-Arginine + 0.4928 L-Glutamine + 0.4091 L-Serine + 0.2145 L-Methionine + 0.1028 L-Tryptophan + 0.3329 L-Phenylalanine + 0.2097 L-Tyrosine + 0.1073 L-Cysteine + 0.6555 L-Leucine + 0.1546 L-Histidine + 0.3041 L-Proline + 0.2801 L-Asparagine + 0.5807 L-Valine + 0.3526 L-Threonine + 0.5107 L-Isoleucine ⇌ Protein  (cytosol)

25. rxn05787 (rxn05787_c)
   Protein ⇌ L-Glutamyl-tRNA-Glu  (cytosol)

26. protein synthesis reaction (rxn12192_c)
   4.2 ATP + 0.05 L-Lysyl-tRNA + 0.13 L-Alanyl-tRNA + 0.07 L-Leucyl-tRNA + 0.03 L-Arginyl-tRNA + 0.04 Gln-tRNA(Gln) + 0.2 Glycyl-tRNA(Gly) + 0.02 L-Methionyl-tRNA + 0.04 L-Seryl-tRNA(Ser) + 0.08 L-Valyl-tRNA(Val) + 0.04 L-Prolyl-tRNA(Pro) + 0.02 L-Tyrosyl-tRNA(Tyr) + 0.04 L-Aspartyl-tRNA(Asp) + 0.04 L-Glutamyl-tRNA-Glu + 0.01 L-Histidyl-tRNA(His) + 0.05 L-Threonyl-tRNA(Thr) + 0.02 L-Cysteinyl-tRNA(Cys) + 0.05 L-Isoleucyl-tRNA(Ile) + 0.04 Asn-tRNA(Asn) + 0.02 L-Phenylalanyl-tRNA(Phe) + 0.01 L-Tryptophanyl-tRNA(Trp) ⇌ 0.04 tRNA(Asn) + 0.04 tRNA(Gln) + 4.2 ADP + 4.2 Phosphate + 0.0988 Protein + 0.02 tRNA(Tyr) + 0.13 tRNA(Ala) + 0.03 tRNA(Arg) + 0.04 tRNA(Asp) + 0.02 tRNA(Cys) + 0.04 tRNA-Glu + 0.2 tRNA(Gly) + 0.01 tRNA(His) + 0.05 tRNA(Ile) + 0.07 tRNA(Leu) + 0.05 tRNA(Lys) + 0.02 tRNA(Met) + 0.02 tRNA(Phe) + 0.04 tRNA(Pro) + 0.04 tRNA(Ser) + 0.05 tRNA(Thr) + 0.01 tRNA(Trp) + 0.08 tRNA(Val)  (cytosol)

27. alpha-1,4-glucan-protein synthase (UDP-forming) (rxn27511_c), EC 2.4.1.112
   Protein + UDP-GLUCOSE ⇌ UDP + Cpd-8540  (cytosol)

28. alpha-1,4-glucan-protein synthase (UDP-forming) (rxn27512_c), EC 2.4.1.112
   General-Protein-Substrates + UDP-GLUCOSE ⇌ Cpd-8540 + UDP  (cytosol)

29. L Glutamate Trna Glu Ligase Amp Forming (rxn31475_c)
   33 ATP + 26 L-Glutamate + 12 tRNA-Glu ⇌ 22 PPi + 43 AMP + 39 H+ + 6 L-Glutamyl-tRNA-Glu  (cytosol)

30. Glutamyl-tRNA synthetase, mitochondrial (rxn13032_c)
   ATP + L-Glutamate ⇌ PPi + AMP + L-Glutamyl-tRNA-Glu  (cytosol)

31. Protein biosynthesis (protein_rxn)
   0.5 L-Alanine + 0.25 L-Arginine + 0.5 L-Asparagine + 0.5 L-Aspartate + 0.05 L-Cysteine + 0.25 L-Glutamine + 0.5 L-Glutamate + 0.5 Glycine + 0.05 L-Histidine + 0.5 L-Isoleucine + 0.5 L-Leucine + 0.5 L-Lysine + 0.25 L-Methionine + 0.5 L-Phenylalanine + 0.25 L-Proline + 0.5 L-Serine + 0.5 L-Threonine + 0.05 L-Tryptophan + 0.25 L-Tyrosine + 0.5 L-Valine + H2O + 20 ATP → Protein biosynthesis + 20 ADP + 20 Phosphate  (cytosol)

32. Biomass Reaction (biomass_GmNeg)
   0.4 Protein biosynthesis + 0.15 RNA transcription + 0.05 DNA replication + 0.05 Lipid + 0.2 Cofactor Pool + 20 H2O + 20 ATP → Biomass + 20 ADP + 20 Phosphate  (cytosol)

33. rxn45871_c
   L-Glutamate5-semialdehyde + ADP + Phosphate → ATP + NADPH + L-Glutamate + H+  (cytosol)

34. Glutamate Synthase (Ferredoxin) (rxn33968_c), EC 1.4.7.1
   2 L-Glutamate + 2 Oxidizedferredoxin ⇌ 2-Oxoglutarate + 2 H+ + Glutamine + 2 Reducedferredoxin  (cytosol)

35. L Glutamate Ferredoxin Oxidoreductase Transaminating (rxn31383_c)
   10 2-Oxoglutarate + 10 L-Glutamine + 20 H+ + 7 Reducedferredoxin ⇌ 20 L-Glutamate + 7 Oxidizedferredoxin  (cytosol)

36. Glutamyl-tRNA Reductase (rxn34011_c), EC 1.2.1.70, 6.1.1.17
   8 ATP + 8 NADPH + 8 L-Glutamate → 8 NADP + 8 PPi + 8 AMP + 8 L-Glutamate1-semialdehyde  (cytosol)

37. rxn40941_c, EC 6.3.2.18
   Histamine + ATP + L-Glutamate → ADP + Phosphate + H+  (cytosol)

38. (FeFe)-hydrogenase (rxn35454_c), EC 1.12.7.2, 1.12.99.-
   2 Reducedferredoxin + 2 H+ ⇌ 2 Oxidizedferredoxin + H2  (cytosol)
   Genes: emi:Emin_1130 or atm:ANT_22050

39. rxn41598_c, EC 1.18.6.2
   N2 + 40 H2O + 40 ATP + 12 Reduced-ferredoxins ⇌ 40 ADP + 40 Phosphate + 2 NH3 + 26 H+ + 3 H2 + 12 Oxidized-ferredoxins  (cytosol)

40. RXN-1161 (rxn30778_c)
   Nitrite + 6 Reduced-ferredoxins ⇌ NH3 + 6 Oxidized-ferredoxins  (cytosol)

41. Imidazole Glycerol Phosphate Synthase (rxn33998_c), EC 2.4.2.-, 4.2.1.19
   Glutamine + phosphoribulosylformimino-AICAR-phosphate → imidazole acetol-phosphate + AICAR + H2O + L-Glutamate + H+  (cytosol)

42. Imidazoleglycerol-phosphate dehydratase (rxn30136_c)
   episterol ester, yeast-specific ⇌ H2O + imidazole acetol-phosphate  (cytosol)

43. Octanoyl [Acp] Sulfur Sulfurtransferase (rxn31529_c)
   2 S + S-Adenosyl-L-methionine + Octanoyl-ACP ⇌ 5'-Deoxyadenosine + L-Methionine + H+ + Lipoyl-ACP  (cytosol)
   Genes: rja:RJP_0844

44. Protein N6 Octanoyl Lysine Sulfur Sulfurtransferase (rxn31528_c)
   S-Adenosyl-L-methionine + 2 S + Protein N6-(octanoyl)lysine ⇌ L-Methionine + H+ + 5'-Deoxyadenosine + Protein N6-(lipoyl)lysine  (cytosol)
   Genes: rja:RJP_0844

45. [enzyme]-S-sulfanylcysteine:tRNA-uridine sulfurtransferase(ATP-hydrolysing) (rxn14132_c), EC 2.8.1.4
   tRNA uridine + C15812 + ATP ⇌ C15811 + tRNA containing s2U + PPi + AMP  (cytosol)
   Genes: rsv:Rsl_485 or rrd:RradSPS_1358

46. tRNA uridine 5-carboxymethylaminomethyl modification (rxn14208_c)
   tRNA containing s2U + Glycine + 5-Formyltetrahydrofolate + AH2 ⇌ tRNA containing cnm5s2U + H2O + Tetrahydrofolate + A  (cytosol)
   Genes: rja:RJP_0056 or cat:CA2559_12578 or rhe:Rh054_06430 or mbf:BHV42_06645 or tme:Tmel_1336 or gur:Gura_4428

47. ATP:N-acetyl-D-glucosamine 1-phosphotransferase (rxn15882_c), EC 2.7.1.162
   N-Acetyl-beta-D-glucosamine + ATP ⇌ 2-acetamido-2-deoxy-1-O-phosphonato-alpha-D-glucopyranose + ADP + H+  (cytosol)
   Genes: btr:BT_0030

48. Udp Glucose Nad 6 Oxidoreductase (rxn31394_c)
   UDP-glucose + H2O + NAD → UDPglucuronate + NADH + 4 H+  (cytosol)
   Genes: rja:RJP_0892

49. Alpha-D-Glucuronate:N-Acetyl-Beta-D-Galactosaminyl-(1->4)-Beta-D-Glucuronosyl-Proteoglycan 3-Beta-Glucuronosyltransferase (rxn07241_c), EC 2.4.1.226
   N-Acetyl-beta-D-galactosaminyl-(1->4)-beta-D- glucuronosylproteoglycan + UDPglucuronate ⇌ beta-D-Glucuronosyl-(1->3)-N-acetyl-beta-D-galactosaminyl-(1->4)- beta-D-glucuronosylproteoglycan + UDP  (cytosol)
   Genes: this:HZT40_01845

50. L-serine:tRNASec ligase (AMP-forming) (rxn31730_c), EC 6.1.1.11
   L-Serine + tRNA(Sec) + ATP ⇌ L-Seryl-tRNA(Sec) + 2 ADP + PPi + AMP  (cytosol)
   Genes: rja:RJP_0896

51. Monocarboxylic acid amide amidohydrolase (rxn06522_c), EC 3.5.1.4
   Monocarboxylic acid amide + H2O ⇌ Carboxylic acid + NH3  (cytosol)
   Genes: lagg:B0E33_10030 or vei:Veis_0353

52. R04984_c (rxn31690_c), EC 1.14.13.-
   2-Hexaprenyl-3-methyl-5-hydroxy-6-methoxy-1,4-benzoquinone + H2O + NADP → 2-Hexaprenyl-3-methyl-6-methoxy-1,4-benzoquinone + NADPH + O2 + ADP  (cytosol)
   Genes: rhe:Rh054_01400

53. Atp:L-Selenomethione S-Adenosyltransferase (rxn03264_c), EC 2.5.1.6
   H2O + ATP + Selenomethionine ⇌ Se-Adenosylselenomethionine + Phosphate + PPi + H+  (cytosol)
   Genes: ras:RAS_13420 or rau:MC5_01805

54. Pled (rxn26310_c), EC 2.7.7.65
   2 GTP ⇌ 2 PPi + 2 H+ + cdiGMP  (cytosol)
   Genes: kst:KSMBR1_1896 or rja:RJP_0251 or mev:Metev_1159

55. Phosphodiesterase (Misleading) (rxn26073_c), EC 3.1.4.52
   cdiGMP + H2O ⇌ 5'-Phosphoguanylyl(3'->5')guanosine + H+  (cytosol)
   Genes: keu:S101446_00590

56. Starch Synthase (rxn31314_c), EC 2.4.1.21
   ADPglucose ⇌ Amylose + ADP  (cytosol)
   Genes: tsh:Tsac_0193 or mpy:Mpsy_0733

57. RXN0-5181 (rxn30984_c)
   H2O + 6 Amylose ⇌ Maltohexaose  (cytosol)

58. NADH:(quinone-acceptor) oxidoreductase (rxn06429_c), EC 1.6.5.2
   Vitamin K + NADH + H+ ⇌ Reduced Vitamin K + NAD  (cytosol)
   Genes: rmo:MCI_01740 or rfe:RF_0372 or dat:HRM2_16600

59. Plastoquinol:oxidized-plastocyanin oxidoreductase (rxn12059_c), EC 1.10.9.1
   Plastoquinol-9 + 2 Oxidized plastocyanin ⇌ Plastoquinone A + 2 Reduced plastocyanin + 2 H+  (cytosol)
   Genes: thn:NK55_11380

60. Plastoquinol:oxidized-plastocyanin oxidoreductase (rxn11995_c), EC 1.10.9.1
   Plastoquinol-1 + 2 Oxidized plastocyanin ⇌ Plastoquinone-1 + 2 H+ + 2 Reduced plastocyanin  (cytosol)
   Genes: thn:NK55_11380

61. Cyanoglycoside glucohydrolase (rxn32425_c), EC 3.2.1.21
   Cyanoglycoside + H2O ⇌ Cyanohydrin + D-Glucose  (cytosol)
   Genes: rja:RJP_0811

62. 3-octaprenyl-4-hydroxybenzoate carboxy-lyase (rxn31691_c), EC 4.1.1.-
   2-Octaprenylphenol + CO2 → ADP + 3-Octaprenyl-4-hydroxybenzoate  (cytosol)
   Genes: rja:RJP_0931 or rhe:Rh054_04400

63. 4a-hydroxytetrahydrobiopterin hydro-lyase (rxn03236_c), EC 4.2.1.96
   4a-Hydroxytetrahydrobiopterin ⇌ Dihydrobiopterin + H2O  (cytosol)
   Genes: rhe:Rh054_01815

64. Aconitate Hydratase, Glyoxysome (rxn35518_c), EC 4.2.1.3
   Citrate ⇌ Isocitrate  (cytosol)
   Genes: rja:RJP_0910

65. Udp-N-Acetyl-D-Galactosamine:D-Glucuronyl-N-Acetyl-1,3-Beta-D-Galactosaminylproteoglycan Beta-1,4-N-Acetylgalactosaminyltransferase (rxn06741_c), EC 2.4.1.175
   D-Glucuronyl-N-acetyl-1,3-beta-D-galactosaminylproteoglycan + UDP-N-acetyl-D-galactosamine ⇌ N-Acetyl-beta-D-galactosaminyl-1,4-beta-D-glucuronyl-N-acetyl-1,3- beta-D-galactosaminylproteoglycan + UDP  (cytosol)
   Genes: this:HZT40_01845

66. tRNA-guanine:queuine tRNA-ribosyltransferase (rxn06485_c), EC 2.4.2.29
   Base Q + tRNA guanine ⇌ tRNA queuine + Guanine  (cytosol)
   Genes: rja:RJP_0820 or psf:PSE_3210

67. Glucan 1,4-Alpha-Maltohexaosidase (rxn18011_c), EC 3.2.1.1, 3.2.1.98
   H2O → Maltohexaose  (cytosol)

68. protoporphyrinogen oxidase (anaerobic) (rxn09180_c), EC 1.3.3.4
   3 Fumarate + ProtoporphyrinogenIX ⇌ 3 Succinate + Protoporphyrin  (cytosol)

69. DNA replication (dna_rxn)
   dATP + 0.5 dCTP + TTP + 0.5 dGTP + 4 ATP + H2O → DNA replication + 4 ADP + 4 Phosphate + PPi  (cytosol)

70. glycoprotein-phosphatidylinositol phosphatidohydrolase (rxn07123_c), EC 3.1.4.50
   H2O ⇌ 1,2-diacyl-sn-glycerol 3-phosphate  (cytosol)

71. acyl-ACP:1-acyl-sn-glycerol-3-phosphate 2-O-acyltransferase (rxn14402_c), EC 2.3.1.51
   1-Acyl-sn-glycerol 3-phosphate + Acyl-[acyl-carrier protein] ⇌ 1,2-diacyl-sn-glycerol 3-phosphate + ACP  (cytosol)
   Genes: rja:RJP_0566

72. acyl-ACP:sn-glycerol-3-phosphate 1-O-acyltransferase (rxn14401_c), EC 2.3.1.15
   Glycerol-3-phosphate + Acyl-[acyl-carrier protein] ⇌ 1-Acyl-sn-glycerol 3-phosphate + ACP  (cytosol)
   Genes: kpf:IX53_04910

73. Butyryl [Acyl Carrier Protein] Malonyl [Acyl Carrier Protein] C Acyltransferase Decarboxylating (rxn31461_c)
   18 H+ + 15 Butyryl-ACP + 4 Malonyl-acyl-carrierprotein- ⇌ 4 CO2 + 4 3-Oxohexanoyl-[acp] + 15 ACP  (cytosol)

74. rxn43204_c
   ATP + L-Threonine + ACP ⇌ PPi + AMP  (cytosol)

75. 1-tetradecanoyl-sn-glycerol 3-phosphate O-acyltransferase (n-C14:0) (rxn08084_c), EC 2.3.1.51
   1-tetradecanoyl-sn-glycerol 3-phosphate + H+ + Myristoyl-ACP ⇌ 1,2-ditetradecanoyl-sn-glycerol 3-phosphate + ACP  (cytosol)

76. glycerol-3-phosphate acyltransferase (C14:0) (rxn08547_c), EC 2.3.1.15
   Glycerol-3-phosphate + Myristoyl-ACP ⇌ ACP + 1-tetradecanoyl-sn-glycerol 3-phosphate  (cytosol)

77. rxn45209_c
   ATP + ocdca + ACP ⇌ PPi + AMP  (cytosol)

78. diacylglycerol kinase (n-C14:0) (rxn08295_c), EC 2.7.1.107
   1,2-Diacyl-sn-glycerol ditetradecanoyl + ATP ⇌ 1,2-ditetradecanoyl-sn-glycerol 3-phosphate + ADP  (cytosol)

79. CDP-Diacylglycerol pyrophostatase (n-C14:0) (rxn08200_c), EC 3.6.1.26
   CDP-1,2-ditetradecanoylglycerol + H2O ⇌ CMP + H+ + 1,2-ditetradecanoyl-sn-glycerol 3-phosphate  (cytosol)

80. UGT2_BS (rxn05284_c)
   3 UDP-glucose + 0.01 1,2-Diacyl-sn-glycerol ⇌ 0.01 t12dg_BS + 3 UDP + 3 H+  (cytosol)

81. UDP-glucosyltransferase (triglucosyl) (rxn12669_c)
   d12dg_BS + UDP-glucose ⇌ t12dg_BS + UDP + H+  (cytosol)

82. RXN0-3261 (rxn26045_c), EC 3.4.11.-
   General-Protein-Substrates ⇌ Peptides + L-Arginine  (cytosol)

83. L-arginine,NADH:oxygen oxidoreductase (nitric-oxide-forming) (rxn40007_c)
   3 NADH + 4 O2 + 2 L-Arginine + H+ → 4 H2O + 3 NAD + 2 Citrulline + 2 NO  (cytosol)

84. Flavastacin (rxn18158_c), EC 3.4.24.-, 3.4.24.76
   H2O + General-Protein-Substrates ⇌ 2 Peptides  (cytosol)

85. para-aminobenzoate synthetase component II (rxn11258_c)
   L-Glutamine + Chorismate → Pyruvate + L-Glutamate + H+ + ABEE  (cytosol)

86. Cofactor Pool (cofactor_rxn)
   0.005 BIOT + 0.005 PAN + 0.005 Pyridoxol + 0.005 Folate + 0.005 Nicotinamide + 0.005 ABEE + 0.005 Riboflavin + 0.005 Thiamin + 0.005 Co2+ + 0.005 Mn2+ + 0.005 Mg + 0.005 Na+ + 0.005 Ca2+ + 0.005 Fe2+ + 0.005 K+ + 0.005 Cl- + 0.005 Acetyl-CoA + 0.0005 CoA + 0.0005 FAD + 0.005 NAD + 0.005 NADH + 0.005 NADP + 0.005 NADPH + 0.005 ATP + 0.005 ADP + 0.5 Phosphate + 0.005 PPi + 0.005 GTP + 0.005 GDP → Cofactor Pool  (cytosol)

87. 2-(S-Glutathionyl)acetyl chloride:glutathione R-transferase (rxn04897_c), EC 2.5.1.18
   GSH + 2-(S-Glutathionyl)acetyl chloride ⇌ 2-(S-Glutathionyl)acetyl glutathione  (cytosol)

88. ADP Glucose Pyrophosphorylase (rxn33894_c), EC 2.7.7.27
   50 ATP + 50 Glucose-1-phosphate ⇌ Starch + 50 ADP + 50 PPi  (cytosol)

89. rxn47591_c
   NAD ⇌ Nicotinamide + N1-(beta-D-ribosyl)adenosine 5'(P1),5''(P2)-cyclic diphosphate  (cytosol)

90. rxn47816_c
   H2O + N1-(beta-D-ribosyl)adenosine 5'(P1),5''(P2)-cyclic diphosphate ⇌ Phosphoribosyl-AMP + 3 H+  (cytosol)

91. Threonine dehydrogenase (rxn13143_c)
   H2O + NAD + L-Threonine ⇌ NADH + Acetate + Glycine + 2 H+  (cytosol)

92. Glycine/Sarcosine/Dimethylglycine N-Methyltransferase (rxn23650_c), EC 2.1.1.162
   3 S-Adenosyl-L-methionine + Glycine ⇌ 3 S-Adenosyl-homocysteine + 3 H+ + BET  (cytosol)

93. S-adenosyl-L-methionine:rRNA (guanine-N2-)-methyltransferase (rxn07214_c), EC 2.1.1.171, 2.1.1.172, 2.1.1.173
   rRNA + S-Adenosyl-L-methionine ⇌ rRNA containing N2-methylguanine + S-Adenosyl-homocysteine  (cytosol)
   Genes: rja:RJP_0601 or dsf:UWK_00711

94. S-Adenosyl-L-methionine:tRNA (guanine-N1-)-methyltransferase (rxn11548_c)
   tRNA guanine + S-Adenosyl-L-methionine ⇌ tRNA containing N1-methylguanine + S-Adenosyl-homocysteine + H+  (cytosol)
   Genes: rja:RJP_0114 or rbo:A1I_01150

95. Chlredraft_140509 Hypothetical Protein  [Sp:A8Jhb7_Chlre] (rxn01869_c), EC 1.1.99.1
   Betaine aldehyde + H2O + FAD ⇌ BET + H+ + FADH2  (cytosol)

96. Nicotinate-nucleotide:dimethylbenzimidazole (rxn01272_c)
   Dimethylbenzimidazole → Riboflavin  (cytosol)

97. Aminotransferase (rxn11204_c)
   L-Tryptophan + 4-methylthio 2-oxobutyrate → L-Methionine + p-hydroxyphenylpyruvate  (cytosol)

98. CDP diacylglycerol inositon 3-phosphatidyltransferase (rxn10737_c)
   CDP-1,2-dihexadecanoylglycerol + L-Inositol ⇌ CMP + H+ + 1-Phosphatidyl-myo-inositol  (cytosol)

99. phospholipase C (rxn10633_c)
   H2O + 1-Phosphatidyl-myo-inositol ⇌ H+ + Inositol 1-phosphate + 1,2-Diacyl-sn-glycerol dihexadecanoyl  (cytosol)

100. palmitoyl-UDP-glucosyltransferase (monoglucosyl) (rxn10280_c)
   1,2-Diacyl-sn-glycerol dihexadecanoyl + UDP-glucose ⇌ UDP + Monoglucosyl-1,2 dipalmitoylglycerol  (cytosol)

101. palmitoyl-UDP-glucosyltransferase (diglucosyl) (rxn10271_c)
   Monoglucosyl-1,2 dipalmitoylglycerol + UDP-glucose ⇌ Diglucosyl-1,2 dipalmitoylglycerol + UDP  (cytosol)

102. Lipid composition (lipid_rxn)
   0.005 Phosphatidylglycerophosphate dihexadecanoyl + 0.005 Phosphatidylglycerophosphate ditetradecanoyl + 0.005 Phosphatidylglycerol dioctadecanoyl + 0.005 Diglucosyl-1,2 dipalmitoylglycerol + 0.005 Diglucosyl-1,2 dimyristoylglycerol + 0.005 Monoglucosyl-1,2 dipalmitoylglycerol + 0.005 Monoglucosyl-1,2 dimyristoylglycerol → Lipid  (cytosol)

103. episterol ester hydrolase, yeast-specific (rxn13255_c)
   H2O + 0.01 episterol ester, yeast-specific ⇌ 0.03 ocdca + 0.015 Myristic acid + H+ + 0.02 Palmitate + 0.01 Episterol + 0.655 hexadecenoate + 0.01 hexacosanoate + 0.27 octadecenoate  (cytosol)

104. rxn11305 (rxn11305_c)
   ATP + 8 NAD + 8 CoA + 8 FAD + Palmitate → 8 NADH + PPi + AMP + 8 Acetyl-CoA + 8 H+ + 8 FADH2  (cytosol)

105. Fatty acid oxidation (octadecenoate) (rxn10643_c)
   octadecenoate + 8 H2O + ATP + 8 NAD + 9 CoA + 7 FAD ⇌ 8 NADH + PPi + AMP + 9 Acetyl-CoA + 9 H+ + 7 FADH2  (cytosol)

106. Fatty acid oxidation (n-C16:1) (rxn10663_c)
   hexadecenoate + 7 H2O + ATP + 7 NAD + 8 CoA + 6 FAD ⇌ 7 NADH + PPi + AMP + 8 Acetyl-CoA + 8 H+ + 6 FADH2  (cytosol)

107. b-ketoacyl synthetase (n-C18:1) (rxn10030_c)
   15 NADPH + Acetyl-CoA + 22 H+ + 8 Malonyl-CoA ⇌ 7 H2O + 15 NADP + 9 CoA + 8 CO2 + octadecenoate  (cytosol)

108. Lysophospholipase L1 (2-acylglycerophosphoglycerol, n-C18:0) (periplasm) (rxn08815_c), EC 3.1.1.5
   1-Acyl-sn-glycero-3-phosphoglycerol octadecanoyl + H2O ⇌ Glycerophosphoglycerol + H+ + ocdca  (cytosol)

109. Phospholipase A2 (phosphatidylglycerol, n-C18:0) (periplasm) (rxn09163_c), EC 3.1.1.4
   Phosphatidylglycerol dioctadecanoyl + H2O ⇌ H+ + ocdca + 1-Acyl-sn-glycero-3-phosphoglycerol octadecanoyl  (cytosol)

110. Lysophospholipase L1 (2-acylglycerophosphoglycerol, n-C14:0) (periplasm) (rxn08811_c), EC 3.1.1.5
   1-Acyl-sn-glycero-3-phosphoglycerol tetradecanoyl + H2O ⇌ H+ + Glycerophosphoglycerol + Myristic acid  (cytosol)

111. Phospholipase A2 (phosphatidylglycerol, n-C14:0) (periplasm) (rxn09159_c), EC 3.1.1.4
   H2O + Phosphatidylglycerol ditetradecanoyl ⇌ 1-Acyl-sn-glycero-3-phosphoglycerol tetradecanoyl + H+ + Myristic acid  (cytosol)

112. myristoyl-UDP-glucosyltransferase (monoglucosyl) (rxn10281_c)
   UDP-glucose + 1,2-Diacyl-sn-glycerol ditetradecanoyl ⇌ Monoglucosyl-1,2 dimyristoylglycerol + UDP  (cytosol)

113. myristoyl-UDP-glucosyltransferase (diglucosyl) (rxn10272_c)
   UDP-glucose + Monoglucosyl-1,2 dimyristoylglycerol ⇌ Diglucosyl-1,2 dimyristoylglycerol + UDP  (cytosol)

114. carboxymycobactin-Fe3-unloading (rxn13440_c)
   iron-III--chelated-carboxymycobactin-T--R8-carbon--final-carbon-is-carboxyl-group ⇌ carboxymycobactin-T--R8-carbon--final-carbon-is-carboxyl-group + fe3  (cytosol)

115. carboxymycobactin-synthesis (rxn13487_c)
   ATP + 2 NADP + 3 O2 + 2 L-Lysine + L-Serine + SALC + (R)-3-Hydroxybutanoate + Octanoyl-CoA ⇌ 5 H2O + 2 NADPH + ADP + Phosphate + CoA + CO2 + 4 H+ + carboxymycobactin-T--R8-carbon--final-carbon-is-carboxyl-group  (cytosol)

116. UDP-glucosyltransferase (monoglucosyl) (rxn12667_c)
   UDP-glucose + 1,2-Diacyl-sn-glycerol ⇌ UDP + H+ + m12dg_BS  (cytosol)

117. UDP-glucosyltransferase (diglucosyl) (rxn12668_c)
   m12dg_BS + UDP-glucose ⇌ UDP + H+ + d12dg_BS  (cytosol)

118. RNA transcription (rna_rxn)
   0.5 CTP + 0.5 UTP + 2 ATP + 0.5 GTP + H2O → RNA transcription + 2 ADP + 2 Phosphate + PPi  (cytosol)

119. rxn44864_c
   L-Tyrosine ⇌ Phenol + Dehydroalanine  (cytosol)

120. Pyridoxal 5'-Phosphate Synthase (Glutamine Hydrolyzing) (rxn23024_c), EC 4.3.3.6
   NH3 + ribose-5-phosphate + Glyceraldehyde3-phosphate → 4 H2O + Phosphate + Pyridoxal phosphate + H+  (cytosol)

121. Glycerophosphodiester phosphodiesterase GDE1 (rxn30131_c)
   H2O → Glycerol-3-phosphate + Choline  (cytosol)

122. Phosphatidylglycerol synthase (n-C14:0) (rxn09109_c), EC 2.7.8.5
   CDP-1,2-ditetradecanoylglycerol + Glycerol-3-phosphate ⇌ Phosphatidylglycerophosphate ditetradecanoyl + CMP  (cytosol)

123. phosphatidylglycerol phosphate phosphatase (n-C14:0) (rxn09102_c), EC 3.1.3.27
   H2O + Phosphatidylglycerophosphate ditetradecanoyl ⇌ Phosphatidylglycerol ditetradecanoyl + Phosphate + H+  (cytosol)

124. CDGPT_BS (rxn05268_c)
   0.01 CDP-diacylglycerol + Glycerol-3-phosphate ⇌ 0.01 Phosphatidylglycerophosphate + CMP + H+  (cytosol)

125. Phosphatidylglycerol synthase (n-C16:0) (rxn09111_c), EC 2.7.8.5
   Glycerol-3-phosphate + CDP-1,2-dihexadecanoylglycerol ⇌ CMP + Phosphatidylglycerophosphate dihexadecanoyl  (cytosol)

126. Choline:oxygen 1-oxidoreductase (rxn00032_c), EC 1.1.3.17
   2 Choline + O2 → 2 Betaine aldehyde + 2 H2O  (cytosol)

127. acyl-CoA:malonyl-CoA C-acyltransferase (decarboxylating, oxoacyl- (rxn05017_c), EC 2.3.1.161
   Dihydromonacolin L → 11 NADPH + S-Adenosyl-L-methionine + Acetyl-CoA + 10 H+ + 8 Malonyl-CoA  (cytosol)

128. biotin-synthase--ala-L-producing (rxn13428_c)
   2 S-Adenosyl-L-methionine + L-Cysteine + Dethiobiotin → L-Alanine + 2 L-Methionine + BIOT + 2 Deoxyadenosine  (cytosol)

129. rxn47121_c
   Deoxyadenosine + UTP ⇌ UDP + H+ + dAMP  (cytosol)

Genes: mgos:DIU38_006105, mgos:DIU38_016475, rmc:RMONA_03735, rum:CK1_05510, rja:RJP_0819, cob:COB47_0874, sno:Snov_3279, bsym:CIT39_26695, bju:BJ6T_83700, pmob:HG718_01310, rja:RJP_0317, dat:HRM2_10850, ptx:ABW99_14000, rpk:RPR_02390, rja:RJP_0041, rhe:Rh054_00405, emi:Emin_1130, atm:ANT_22050, hhy:Halhy_4875, sva:SVA_0253, rja:RJP_0437, rja:RJP_0436, rhe:Rh054_01410, rhj:HZY79_01585, rja:RJP_0389, rja:RJP_0556, rja:RJP_0916, rhj:HZY79_12550, rja:RJP_0601, dsf:UWK_00711, stl:stu0293, rja:RJP_0114, rbo:A1I_01150, rja:RJP_0620, rmi:RMB_03715, lbm:DS830_02610, rja:RJP_0391, bacw:QR42_05990, etc:ETAC_14670, rja:RJP_0056, cat:CA2559_12578, rhe:Rh054_06430, mbf:BHV42_06645, tme:Tmel_1336, gur:Gura_4428, rja:RJP_0277, rja:RJP_0278, rsv:Rsl_485, rrd:RradSPS_1358, btr:BT_0030, keu:S101446_00590, rja:RJP_0892, rja:RJP_0896, lagg:B0E33_10030, vei:Veis_0353, rhe:Rh054_01400, rja:RJP_0844, ras:RAS_13420, rau:MC5_01805, kst:KSMBR1_1896, rja:RJP_0251, mev:Metev_1159, tsh:Tsac_0193, mpy:Mpsy_0733, rmo:MCI_01740, rfe:RF_0372, dat:HRM2_16600, sta:STHERM_c19760, thn:NK55_11380, rja:RJP_0811, rja:RJP_0931, rhe:Rh054_04400, rhe:Rh054_01815, rja:RJP_0910, rja:RJP_0566, this:HZT40_01845, rja:RJP_0820, psf:PSE_3210, kpf:IX53_04910